AAA027J17 (celawson87/reverseEcology): Propanoate metabolism
Organism: an organism or community that the file does not name
3 reactions and 1 gene.
The model file names no subsystems; reactions are grouped by the subsystem or pathway that their identifiers have in BiGG, VMH, KEGG or MetaCyc, so a group may be only a fragment of its pathway.

- Propionyladenylate -> AMP + Propionyl-CoA in the cytosol. Propinol adenylate:CoA ligase (AMP-forming) (EC 6.2.1.1, 6.2.1.17), encoded by AAA027J17_CDS_1460.
- Propionate <-> Propionyl-CoA in the cytosol. Propanoate:CoA ligase (ADP-forming) (EC 6.2.1.13), encoded by unknown gene and AAA027J17_CDS_1460.
- Propionyladenylate -> ATP + Propionate in the cytosol. Propanoate:CoA ligase (AMP-forming) (EC 6.2.1.1, 6.2.1.17), encoded by AAA027J17_CDS_1460.